Tryptophan metabolism in Helicobacter pylori NQ4044
Subsystem of AGORA2 Helicobacter pylori NQ4044, a genome-scale metabolic model of Helicobacter pylori NQ4044, version 2.01. It holds 13 reactions and 20 genes.
Reactions are grouped by the subsystem they have in other AGORA2 strains.

reaction | equation | compartment | EC | gene rule | PMID
ACACT1r: Acetyl Coenzyme A C-Acetyltransferase | 2 Acetyl-CoA <-> Acetoacetyl-CoA + CoA | cytoplasm | 2.3.1.9 | AYS04_RS04400 or WP_001006917.1 or AYS04_RS04400 | -
AMCOXO: 2-Aminomuconate Reductase | 2-aminomuconate(2-) + H2O + H+ + NADPH -> 2-oxoadipate(2-) + NADP+ + Ammonium | cytoplasm | 1.5.1.- | WP_001169340.1 | -
ANS: anthranilate synthase | chorismate + L-glutamine -> anthranilate + L-glutamate + H+ + Pyruvate | cytoplasm | 4.1.3.27 | 992028.3.1480_2.peg or 992028.3.1481_1.peg | -
ANPRT: anthranilate phosphoribosyltransferase | anthranilate + 5-Phospho-alpha-D-ribose 1-diphosphate -> Diphosphate + N-(5-Phospho-D-ribosyl)anthranilate | cytoplasm | 2.4.2.18 | 992028.3.1479_5.peg | -
PRAI: phosphoribosylanthranilate isomerase | N-(5-Phospho-D-ribosyl)anthranilate <-> 1-(2-Carboxyphenylamino)-1-deoxy-D-ribulose 5-phosphate | cytoplasm | 5.3.1.24 | 992028.3.1478_9_6.peg | -
IGPS: indole-3-glycerol-phosphate synthase | 1-(2-Carboxyphenylamino)-1-deoxy-D-ribulose 5-phosphate + H+ -> C-(3-Indolyl)-glycerol 3-phosphate + CO2 + H2O | cytoplasm | 4.1.1.48 | 992028.3.1478_9_6.peg | -
TRPS1: tryptophan synthase (indoleglycerol phosphate) | C-(3-Indolyl)-glycerol 3-phosphate + L-serine -> Glyceraldehyde 3-phosphate + H2O + L-tryptophan | cytoplasm | 4.2.1.20 | 992028.3.1476_10.peg or 992028.3.1477_11.peg | -
TRPS3r: (1S,2R)-1-C-(indol-3-yl)glycerol 3-phosphate | C-(3-Indolyl)-glycerol 3-phosphate <-> Glyceraldehyde 3-phosphate + Indole | cytoplasm | 4.2.1.20 | (AYS04_RS07090 and AYS04_RS07095) or AYS04_RS01210 | -
TRPS2: tryptophan synthase (indole) | Indole + L-serine -> H2O + L-tryptophan | cytoplasm | 4.2.1.122, 4.2.1.20 | (AYS04_RS07095 and AYS04_RS07090) or AYS04_RS01210 | -
ANS2: anthranilate synthase 2 | chorismate + Ammonium -> anthranilate + H2O + H+ + Pyruvate | cytoplasm | 4.1.3.27 | AYS04_RS07110 and AYS04_RS07115 | -
FEDHPNTOR: 5-(2-Formylethyl)-4,6-dihydroxypicolinate: NADP+ Oxidoreductase | 5-(beta-Formylethyl)-4,6-dihydroxypicolinate + H2O + NADP+ <-> 5-(beta-Carboxyethyl)-4,6-dihydroxypicolinate + 2 H+ + NADPH | cytoplasm | - | WP_000860961.1 or AYS04_RS06590 | -
FEDHPOR: 5-(2-Formylethyl)-4,6-dihydroxypicolinate: NAD+ Oxidoreductase | 5-(beta-Formylethyl)-4,6-dihydroxypicolinate + H2O + NAD+ <-> 5-(beta-Carboxyethyl)-4,6-dihydroxypicolinate + 2 H+ + NADH | cytoplasm | - | AYS04_RS06590 or WP_000860961.1 | -
HMR_4227: Catalase | 2 3-hydroxyanthranilate + 4 O2 -> Cinnavalininate + 2 Hydrogen peroxide + 4 H+ + 2 superoxide | cytoplasm | 1.11.1.6 | AYS04_RS02840 or WP_000247382.1 or AYS04_RS05515 or WP_000719566.1 | -

Genes: AYS04_RS04400, WP_001006917.1, WP_001169340.1, 992028.3.1479_5.peg, 992028.3.1480_2.peg, 992028.3.1481_1.peg, AYS04_RS07110, AYS04_RS07115, WP_000860961.1, AYS04_RS06590, AYS04_RS02840, WP_000247382.1, AYS04_RS05515, WP_000719566.1, 992028.3.1478_9_6.peg, 992028.3.1476_10.peg, 992028.3.1477_11.peg, AYS04_RS07095, AYS04_RS07090, AYS04_RS01210